# RNA degradation - Wolbachia endosymbiont of Cimex lectularius
KEGG pathway wcl03018
Organism: Wolbachia endosymbiont of Cimex lectularius (Prokaryotes > Bacteria > Alphaproteobacteria > Wolbachia)
The steps and any description are KEGG's general ones. This genome's genes are matched to them by orthology.
Class: Genetic Information Processing > Folding, sorting and degradation

Genes:
  pnp (WCLE_011380): polyribonucleotide nucleotidyltransferase pnp [K00962; EC 2.7.7.8]
  pcnB (WCLE_003250): poly A polymerase family protein [K00970; EC 2.7.7.19]
  eno (WCLE_011290): enolase [K01689; EC 4.2.1.11]
  rho (WCLE_010700): transcription termination factor Rho [K03628]
  dnaK (WCLE_003130): molecular chaperone DnaK [K04043]
  groL (WCLE_007060): chaperonin GroEL [K04077; EC 5.6.1.7]
  rne (WCLE_003140): ribonuclease G and E [K08300; EC 3.1.26.12]
  nudH (WCLE_005360): putative (di)nucleoside polyphosphate hydrolase [K08311; EC 3.6.1.-]
